# Cationic antimicrobial peptide (CAMP) resistance - Clostridium felsineum DSM 7320
KEGG pathway crw01503
Organism: Clostridium felsineum DSM 7320 (Prokaryotes > Bacteria > Clostridia > Clostridium)
Genes are placed on KEGG's reference pathway by orthology. The organism may not use every step.
Class: Human Diseases > Drug resistance: antimicrobial

## Genes
CROST_039500: hypothetical protein [K01448; EC 3.5.1.28]
CROST_030600: hypothetical protein [K19236]
CROST_030740: hypothetical protein [K04771; EC 3.4.21.107]
